One subsystem of Pseudomonas_fluorescens_SBW25_SEED_model (auz107/DS_Lab), a genome-scale metabolic model of Pseudomonas fluorescens: 10 reactions and 12 genes.
The model file names no subsystems; reactions are grouped by the subsystem or pathway that their identifiers have in BiGG, VMH, KEGG or MetaCyc, so a group may be only a fragment of its pathway.

1. Isocitrate:NADP+ oxidoreductase (decarboxylating), EC 1.1.1.42
   NADP + Isocitrate <-> H+ + Oxalosuccinate + NADPH  (cytosol_0)
   Genes: kb|g.392.peg.3962 or kb|g.392.peg.3799

2. Oxalosuccinate:NADP+ oxidoreductase (decarboxylating), EC 1.1.1.42
   H+ + Oxalosuccinate -> CO2 + 2-Oxoglutarate  (cytosol_0)
   Genes: kb|g.392.peg.3962 or kb|g.392.peg.3799

3. 2-Oxoglutarate:Thiamin diphosphate 2-oxidoreductase(decarboxylating, EC 1.2.4.2
   H+ + 2-Oxoglutarate + TPP -> 3-Carboxy-1-hydroxypropyl-ThPP + CO2  (cytosol_0)
   Genes: kb|g.392.peg.1756

4. 3-Carboxy-1-hydroxypropyl-ThPP:lipoamde, EC 1.2.4.2
   Lipoamide + 3-Carboxy-1-hydroxypropyl-ThPP <-> S-Succinyldihydrolipoamide + TPP  (cytosol_0)
   Genes: kb|g.392.peg.1756

5. succinyl-CoA:enzyme N6-(dihydrolipoyl)lysine S-succinyltransferase, EC 2.3.1.61
   Dihydrolipoamide + Succinyl-CoA <-> S-Succinyldihydrolipoamide + CoA  (cytosol_0)
   Genes: kb|g.392.peg.1595

6. isocitrate hydro-lyase, EC 4.2.1.3
   Isocitrate <-> cis-Aconitate + H2O  (cytosol_0)
   Genes: (kb|g.392.peg.2349 and kb|g.392.peg.671) or kb|g.392.peg.2349

7. citrate hydro-lyase, EC 4.2.1.3
   Citrate <-> cis-Aconitate + H2O  (cytosol_0)
   Genes: (kb|g.392.peg.2349 and kb|g.392.peg.671) or kb|g.392.peg.2349

8. (S)-Malate hydro-lyase, EC 4.2.1.2
   L-Malate <-> H2O + Fumarate  (cytosol_0)
   Genes: (kb|g.392.peg.194 or kb|g.392.peg.3352) or kb|g.392.peg.4279

9. Citrate oxaloacetate-lyase ((pro-3S)-CH2COO- -> acetyl-CoA), EC 2.3.3.1
   Oxaloacetate + H2O + Acetyl-CoA -> Citrate + H+ + CoA  (cytosol_0)
   Genes: kb|g.392.peg.1457

10. Succinate:CoA ligase (ADP-forming), EC 6.2.1.4
   Succinate + ATP + CoA <-> Succinyl-CoA + Phosphate + ADP  (cytosol_0)
   Genes: kb|g.392.peg.1851 and kb|g.392.peg.1012

Genes: kb|g.392.peg.3962, kb|g.392.peg.3799, kb|g.392.peg.2349, kb|g.392.peg.671, kb|g.392.peg.1756, kb|g.392.peg.194, kb|g.392.peg.3352, kb|g.392.peg.4279, kb|g.392.peg.1457, kb|g.392.peg.1851, kb|g.392.peg.1012, kb|g.392.peg.1595

Subsystem: Citrate cycle (TCA cycle)